One subsystem of AGORA2 Streptococcus agalactiae GB00933, a genome-scale metabolic model of Streptococcus agalactiae GB00933, version 2.01: 10 reactions and 18 genes.

- 2-Hydroxybutyrate + NAD+ <=> 2-Oxobutanoate + H+ + NADH in the cytosol. 2-Hydroxybutyrate:NAD+ Oxidoreductase (EC 1.1.1.27), encoded by WP_000127485.1 or SAG0364_RS116210 or SAG0364_RS119590 or WP_000197051.1. Rhea 36374; KEGG R01000; MetaNetX MNXR94796.
- 2-Oxobutanoate + CoA => Formate + Propanoyl-CoA in the cytosol. 2-Oxobutanoate formate lyase (EC 2.3.1.54), encoded by SAG0364_RS117635 or SAG0364_RS115640. MetaNetX MNXR3938.
- choloyl-CoA(4-) + Propanoyl-CoA <=> 3alpha,7alpha,12alpha-trihydroxy-24-oxo-5beta-cholestan-26-oyl-CoA(4-) + CoA in the cytosol. Propanoyl-CoA:acetyl-CoA C-acyltransferase, encoded by WP_000136503.1.
- phosphate + Propanoyl-CoA => CoA + Propanoyl phosphate in the cytosol. Phosphate acetyltransferase (EC 2.3.1.8), encoded by SAG0364_RS116750 or WP_032456148.1. MetaNetX MNXR4501.
- ADP + Propanoyl phosphate <=> ATP + Propionate in the cytosol. Propionate kinase (EC 2.7.2.1), encoded by SAG0364_RS115775 or WP_000047535.1. MetaNetX MNXR4375.
- (S)-methylmalonyl-CoA(5-) + Pyruvate <=> Oxaloacetate + Propanoyl-CoA in the cytosol. S 2 Methyl 3 oxopropanoyl CoA pyruvate carboxyltransferase, encoded by WP_001016476.1 or SAG0364_RS116535. MetaNetX MNXR84576.
- Malonyl-CoA + Pyruvate <=> Acetyl-CoA + Oxaloacetate in the cytosol. Malonyl CoA pyruvate carboxytransferase, encoded by SAG0364_RS116535 or WP_001016476.1. MetaNetX MNXR14578.
- Acetoacetate + ATP + CoA => Acetoacetyl-CoA + AMP + Diphosphate in the cytosol. Acetoacetyl Coenzyme A:Acetate Coa-Transferase (EC 6.2.1.16), encoded by unknown gene and (SAG0364_RS111660 or WP_000894037.1). Rhea 16120; KEGG R01357; MetaNetX MNXR95136.
- ATP + H+ + Isobutyrate, 2-Methylpropanoate <=> 2-Methylpropanoyl phosphate + ADP in the cytosol. ATP:branched-chain-fatty-acid 1-phosphotransferase, encoded by WP_000869694.1.
- CoA + 3-oxopropanoate + NADP+ <=> H+ + Malonyl-CoA + NADPH in the cytosol. 3-Oxopropanoate:NADP+ oxidoreductase (decarboxylating, CoA-acetylating), encoded by SAG0364_RS116570 or WP_000542446.1. MetaNetX MNXR8994.

Subsystem: Propanoate metabolism